LF82 (PaulineGHG/aucomana): L-lysine degradation I
Organism: an organism or community that the file does not name
3 reactions and 6 genes.

1. Lysine decarboxylase, constitutive
   L-lysine + H+ -> cadaverine + CO2  (cytosol)
   Genes: (LF82_0254) or (LF82_1172)

2. RXN0-7317
   cadaverine + 2-oxoglutarate <-> 5-aminopentanal + glutamate  (cytosol)
   Genes: LF82_3225

3. RXN0-7318
   5-aminopentanal + NAD+ + H2O -> NADH + 5-aminopentanoate + 2 H+  (cytosol)
   Genes: (LF82_0220) or (LF82_3127) or (LF82_2806)